Path2Models BMID000000140875: Limonene and pinene degradation
Organism: Aeromonas salmonicida (strain A449)
2 reactions and 2 genes.
The model assigns no subsystems; reactions are grouped by the KEGG pathway of their KEGG reaction, so a group may be only a fragment of its pathway. Arrows are two-way because the pipeline did not curate directions.

1. trans-2-Methyl-5-isopropylhexa-2,5-dienoyl-CoA hydro-lyase, EC 4.2.1.17
   3-Hydroxy-2,6-dimethyl-5-methylene-heptanoyl-CoA <=> trans-2-Methyl-5-isopropylhexa-2,5-dienoyl-CoA + H2O  (intracellular)
   Genes: ASA_2145 or ASA_4250

2. cis-2-Methyl-5-isopropylhexa-2,5-dienoyl-CoA hydro-lyase, EC 4.2.1.17
   3-Hydroxy-2,6-dimethyl-5-methylene-heptanoyl-CoA <=> cis-2-Methyl-5-isopropylhexa-2,5-dienoyl-CoA + H2O  (intracellular)
   Genes: ASA_2145 or ASA_4250